A KEGG organism pathway
Organism: Yersinia pestis Pestoides F (biovar Antiqua) (Prokaryotes > Bacteria > Enterobacteria > Yersinia)
Projected from a reference pathway through KEGG orthologs, so not all of it need apply to this organism.

## Reaction sequence 1 (genes listed for only part of it)
Step 1: D-Glyceraldehyde 3-phosphate + Pyruvate <=> 1-Deoxy-D-xylulose 5-phosphate. Pyruvate + D-Glyceraldehyde 3-phosphate <=> 1-Deoxy-D-xylulose 5-phosphate + CO2 (R05636, EC 2.2.1.7). Catalysed by 1-deoxy-D-xylulose-5-phosphate synthase: YPDSF_2812.
Step 2: 1-Deoxy-D-xylulose 5-phosphate => 2-C-Methyl-D-erythritol 4-phosphate. 2-C-Methyl-D-erythritol 4-phosphate + NADP+ <=> 1-Deoxy-D-xylulose 5-phosphate + NADPH + H+ (R05688, EC 1.1.1.267). Catalysed by 1-deoxy-D-xylulose-5-phosphate reductoisomerase: YPDSF_1664.
Step 3: 2-C-Methyl-D-erythritol 4-phosphate => 4-(Cytidine 5'-diphospho)-2-C-methyl-D-erythritol. 2-C-Methyl-D-erythritol 4-phosphate + CTP <=> 4-(Cytidine 5'-diphospho)-2-C-methyl-D-erythritol + Diphosphate (R05633, EC 2.7.7.60). Catalysed by 2-C-methyl-D-erythritol 4-phosphate cytidylyltransferase: YPDSF_2999.
Step 4: 4-(Cytidine 5'-diphospho)-2-C-methyl-D-erythritol => 2-Phospho-4-(cytidine 5'-diphospho)-2-C-methyl-D-erythritol. 4-(Cytidine 5'-diphospho)-2-C-methyl-D-erythritol + ATP <=> 2-Phospho-4-(cytidine 5'-diphospho)-2-C-methyl-D-erythritol + ADP (R05634, EC 2.7.1.148). Catalysed by 4-diphosphocytidyl-2-C-methyl-D-erythritol kinase: YPDSF_1104.
Step 5: 2-Phospho-4-(cytidine 5'-diphospho)-2-C-methyl-D-erythritol => 2-C-Methyl-D-erythritol 2,4-cyclodiphosphate. 2-Phospho-4-(cytidine 5'-diphospho)-2-C-methyl-D-erythritol <=> 2-C-Methyl-D-erythritol 2,4-cyclodiphosphate + CMP (R05637, EC 4.6.1.12). Catalysed by 2-C-methyl-D-erythritol 2,4-cyclodiphosphate synthase: YPDSF_3000.
Step 6: 2-C-Methyl-D-erythritol 2,4-cyclodiphosphate => 1-Hydroxy-2-methyl-2-butenyl 4-diphosphate. 2-C-Methyl-D-erythritol 2,4-cyclodiphosphate + 2 Reduced ferredoxin <=> 1-Hydroxy-2-methyl-2-butenyl 4-diphosphate + H2O + 2 Oxidized ferredoxin (R08689, EC 1.17.7.1). Catalysed by (E)-4-hydroxy-3-methylbut-2-enyl-diphosphate synthase: YPDSF_2224. Alternatively: 1-Hydroxy-2-methyl-2-butenyl 4-diphosphate + H2O + Oxidized flavodoxin <=> 2-C-Methyl-D-erythritol 2,4-cyclodiphosphate + Reduced flavodoxin (R10859, EC 1.17.7.3). Catalysed by (E)-4-hydroxy-3-methylbut-2-enyl-diphosphate synthase: YPDSF_2224.
Step 7: 1-Hydroxy-2-methyl-2-butenyl 4-diphosphate => Isopentenyl diphosphate. 1-Hydroxy-2-methyl-2-butenyl 4-diphosphate + 2 Reduced ferredoxin + 2 H+ <=> Isopentenyl diphosphate + 2 Oxidized ferredoxin + H2O (R05884, EC 1.17.7.4). Catalysed by 4-hydroxy-3-methylbut-2-en-1-yl diphosphate reductase: YPDSF_3154.
Step 8: Isopentenyl diphosphate <=> Dimethylallyl diphosphate. Reaction R01123. No gene is listed for this step.

## Reaction sequence 2 (genes listed for only part of it)
Step 1: Dimethylallyl diphosphate + Isopentenyl diphosphate => Geranyl diphosphate. Dimethylallyl diphosphate + Isopentenyl diphosphate <=> Diphosphate + Geranyl diphosphate (R01658, EC 2.5.1.1). Catalysed by farnesyl diphosphate synthase: YPDSF_2811.
Step 2: Geranyl diphosphate + Isopentenyl diphosphate => trans,trans-Farnesyl diphosphate. Geranyl diphosphate + Isopentenyl diphosphate <=> Diphosphate + trans,trans-Farnesyl diphosphate (R02003, EC 2.5.1.10). Catalysed by farnesyl diphosphate synthase: YPDSF_2811.
Step 3: trans,trans-Farnesyl diphosphate + Isopentenyl diphosphate => Geranylgeranyl diphosphate. Reaction R02061. No gene is listed for this step.

## Further reactions
Acetoacetyl-CoA + Acetyl-CoA => (S)-3-Hydroxy-3-methylglutaryl-CoA. (S)-3-Hydroxy-3-methylglutaryl-CoA + CoA <=> Acetyl-CoA + H2O + Acetoacetyl-CoA (R01978, EC 2.3.3.10). Catalysed by hydroxymethylglutaryl-CoA synthase: YPDSF_1517.
trans-Anhydromevalonate 5-phosphate => Isopentenyl phosphate. trans-Anhydromevalonate 5-phosphate <=> Isopentenyl phosphate + CO2 (R12895, EC 4.1.1.126). Catalysed by flavin prenyltransferase: YPDSF_1988.
1-Hydroxy-2-methyl-2-butenyl 4-diphosphate => Dimethylallyl diphosphate. Dimethylallyl diphosphate + 2 Oxidized ferredoxin + H2O <=> 1-Hydroxy-2-methyl-2-butenyl 4-diphosphate + 2 Reduced ferredoxin + 2 H+ (R08210, EC 1.17.7.4). Catalysed by 4-hydroxy-3-methylbut-2-en-1-yl diphosphate reductase: YPDSF_3154.
trans,trans-Farnesyl diphosphate => di-trans,poly-cis-Undecaprenyl diphosphate. trans,trans-Farnesyl diphosphate + 8 Isopentenyl diphosphate <=> di-trans,poly-cis-Undecaprenyl diphosphate + 8 Diphosphate (R06447, EC 2.5.1.31). Catalysed by undecaprenyl diphosphate synthase: YPDSF_1663.
trans,trans-Farnesyl diphosphate => all-trans-Octaprenyl diphosphate. trans,trans-Farnesyl diphosphate + 5 Isopentenyl diphosphate <=> all-trans-Octaprenyl diphosphate + 5 Diphosphate (R09248, EC 2.5.1.90). Catalysed by octaprenyl-diphosphate synthase: YPDSF_3562.

The pathway described above: Terpenoid backbone biosynthesis - Yersinia pestis Pestoides F (biovar Antiqua)
KEGG pathway ypp00900
Class: Metabolism > Metabolism of terpenoids and polyketides

Terpenoids, also known as isoprenoids, are a large class of natural products consisting of isoprene (C5) units. There are two biosynthetic pathways, the mevalonate pathway and the non-mevalonate pathway or the MEP/DOXP pathway, for the terpenoid building blocks: isopentenyl diphosphate (IPP) and dimethylallyl diphosphate (DMAPP). The action of prenyltransferases then generates higher-order building blocks: geranyl diphosphate (GPP), farsenyl diphosphate (FPP), and geranylgeranyl diphosphate (GGPP), which are the precursors of monoterpenoids (C10), sesquiterpenoids (C15), and diterpenoids (C20), respectively. Condensation of these building blocks gives rise to the precursors of sterols (C30) and carotenoids (C40). The MEP/DOXP pathway is absent in higher animals and fungi, but in green plants the MEP/DOXP and mevalonate pathways co-exist in separate cellular compartments. The MEP/DOXP pathway, operating in the plastids, is responsible for the formation of essential oil monoterpenes and linalyl acetate, some sesquiterpenes, diterpenes, and carotenoids and phytol. The mevalonate pathway, operating in the cytosol, gives rise to triterpenes, sterols, and most sesquiterpenes.
